Pathway: O-Antigen nucleotide sugar biosynthesis - Moritella sp. 24
KEGG pathway mori00541
Organism: Moritella sp. 24 (Prokaryotes > Bacteria > other Gammaproteobacteria > Alteromonadales)
The steps and any description are KEGG's general ones. This genome's genes are matched to them by orthology.
Only part of this genome's gene assignments is listed here.
Class: Metabolism > Glycan biosynthesis and metabolism

Reactions:
Sedoheptulose 7-phosphate <=> D-glycero-beta-D-manno-Heptose 7-phosphate (R05645, EC 5.3.1.28). Catalysed by D-sedoheptulose 7-phosphate isomerase: lpcA (HWV00_03765).
Sedoheptulose 7-phosphate <=> D-glycero-alpha-D-manno-Heptose 7-phosphate (R09769, EC 5.3.1.28). Catalysed by D-sedoheptulose 7-phosphate isomerase: lpcA.
N-Acetyl-alpha-D-glucosamine 1-phosphate => UDP-N-acetyl-alpha-D-glucosamine. UTP + N-Acetyl-alpha-D-glucosamine 1-phosphate <=> Diphosphate + UDP-N-acetyl-alpha-D-glucosamine (R00416, EC 2.7.7.23). Catalysed by bifunctional UDP-N-acetylglucosamine pyrophosphorylase / glucosamine-1-phosphate N-acetyltransferase: glmU (HWV00_20665).
